Carbapenem biosynthesis - Moraxella sp. DOX410
KEGG pathway mow00332
Organism: Moraxella sp. DOX410 (Prokaryotes > Bacteria > other Gammaproteobacteria > Moraxella)
The steps and any description are KEGG's general ones. This genome's genes are matched to them by orthology.
Only part of this genome's gene assignments is listed here.
Class: Metabolism > Biosynthesis of other secondary metabolites

Reactions:
L-Glutamate => L-Glutamyl 5-phosphate. ATP + L-Glutamate <=> ADP + L-Glutamyl 5-phosphate (R00239, EC 2.7.2.11). Catalysed by glutamate 5-kinase: proB (RNZ41_03980).
